E_rectale_ATCC33656 (cumbof/muODE): glucosylglycerol biosynthesis
Organism: an organism or community that the file does not name
8 reactions and 6 genes.

1. sn-Glycerol-3-phosphate:NAD+ 2-oxidoreductase (rxn00611_c0), EC 1.1.1.94
   H+ + NADH + Glycerone-phosphate -> NAD + Glycerol-3-phosphate  (cytosol)
   Genes: NC_012781_1_2030

2. sn-Glycerol-3-phosphate:NADP+ 2-oxidoreductase (rxn00612_c0), EC 1.1.1.94
   H+ + NADPH + Glycerone-phosphate -> NADP + Glycerol-3-phosphate  (cytosol)
   Genes: NC_012781_1_2030

3. ATP:alpha-D-glucose-1-phosphate adenylyltransferase (rxn00695_c0), EC 2.7.7.27
   ATP + Glucose-1-phosphate <-> PPi + ADPglucose  (cytosol)
   Genes: NC_012781_1_1966 or NC_012781_1_393 or NC_012781_1_394

4. alpha-D-Glucose 1-phosphate 1,6-phosphomutase (rxn00704_c0), EC 5.4.2.2
   Glucose-1-phosphate <-> D-glucose-6-phosphate  (cytosol)
   Genes: NC_012781_1_2314

5. D-Ribose 1,5-phosphomutase (rxn00778_c0), EC 5.4.2.7
   Ribose 1-phosphate <-> ribose-5-phosphate  (cytosol)
   Genes: NC_012781_1_2314 or NC_012781_1_261

6. alpha-D-Hexose 1-phosphate 1,6-phosphomutase (rxn02379_c0), EC 5.4.2.2
   alpha-D-Hexose 1-phosphate <-> alpha-D-Hexose 6-phosphate  (cytosol)
   Genes: NC_012781_1_2314

7. alpha-D-glucose 1,6-phosphomutase (rxn12204_c0), EC 5.4.2.2
   Glucose-1-phosphate <-> beta-D-Glucose 6-phosphate  (cytosol)
   Genes: NC_012781_1_2314

8. D-Ribose 1,5-phosphomutase (rxn15115_c0), EC 5.4.2.7
   Ribose 1-phosphate <-> alpha-D-Ribose 5-phosphate  (cytosol)
   Genes: NC_012781_1_2314 or NC_012781_1_261